Lactobacillus rhamnosus HN001 (Tjmoutinho/Lactobacillus): Pyruvate metabolism
Organism: Lacticaseibacillus rhamnosus HN001
10 reactions and 18 genes.
The model file names no subsystems; reactions are grouped by the subsystem or pathway that their identifiers have in BiGG, VMH, KEGG or MetaCyc, so a group may be only a fragment of its pathway.

1. (R)-Lactate:ferricytochrome-c 2-oxidoreductase, EC 1.1.2.4
   2 Cytochrome c3+ + D-Lactate <=> Pyruvate + 2 H+ + 2 Cytochrome c2+  (cytosol)
   Genes: 486408_._6_._peg_._2259 or 486408_._6_._peg_._564

2. Pyruvate:oxygen 2-oxidoreductase (phosphorylating), EC 1.2.3.3
   O2 + Phosphate + Pyruvate + H+ => CO2 + H2O2 + Acetylphosphate  (cytosol)
   Genes: 486408_._6_._peg_._1125 or 486408_._6_._peg_._580

3. (R)-Lactate:NAD+ oxidoreductase, EC 1.1.1.28
   NAD + D-Lactate <=> NADH + Pyruvate + H+  (cytosol)
   Genes: (486408_._6_._peg_._2259 or 486408_._6_._peg_._564) or (486408_._6_._peg_._2259 or 486408_._6_._peg_._564)

4. (S)-Lactate:ferricytochrome-c 2-oxidoreductase, EC 1.1.2.3
   2 Cytochrome c3+ + L-Lactate <=> Pyruvate + 2 H+ + 2 Cytochrome c2+  (cytosol)
   Genes: 486408_._6_._peg_._1305 or 486408_._6_._peg_._148 or 486408_._6_._peg_._1888 or 486408_._6_._peg_._971

5. ATP:pyruvate,phosphate phosphotransferase, EC 2.7.9.1
   ATP + Phosphate + Pyruvate <=> PPi + AMP + Phosphoenolpyruvate + 2 H+  (cytosol)
   Genes: 486408_._6_._peg_._1616

6. Acetyl-CoA:formate C-acetyltransferase, EC 2.3.1.54
   Acetyl-CoA + Formate <=> CoA + Pyruvate  (cytosol)
   Genes: 486408_._6_._peg_._2325 or 486408_._6_._peg_._2324

7. oxaloacetate carboxy-lyase (pyruvate-forming), EC 1.1.1.38, 1.1.1.40, 4.1.1.112
   Oxaloacetate + H+ => CO2 + Pyruvate  (cytosol)
   Genes: 486408_._6_._peg_._1584 or 486408_._6_._peg_._1576 or 486408_._6_._peg_._1577 or 486408_._6_._peg_._1521

8. (S)-malate:NAD+ oxidoreductase (decarboxylating), EC 1.1.1.38, 1.1.1.39
   NAD + L-Malate => NADH + CO2 + Pyruvate  (cytosol)
   Genes: 486408_._6_._peg_._45

9. (S)-Malate:NADP+ oxidoreductase(oxaloacetate-decarboxylating), EC 1.1.1.40
   NADP + L-Malate => NADPH + CO2 + Pyruvate  (cytosol)
   Genes: 486408_._6_._peg_._1404

10. (S)-lactate acetaldehyde-lyase (formate-forming), EC 4.1.2.36
   L-Lactate <=> Formate + Acetaldehyde  (cytosol)
   Genes: 486408_._6_._peg_._2375

Genes: 486408_._6_._peg_._1125, 486408_._6_._peg_._580, 486408_._6_._peg_._2259, 486408_._6_._peg_._564, 486408_._6_._peg_._1584, 486408_._6_._peg_._1576, 486408_._6_._peg_._1577, 486408_._6_._peg_._1521, 486408_._6_._peg_._1305, 486408_._6_._peg_._148, 486408_._6_._peg_._1888, 486408_._6_._peg_._971, 486408_._6_._peg_._1616, 486408_._6_._peg_._45, 486408_._6_._peg_._1404, 486408_._6_._peg_._2375, 486408_._6_._peg_._2325, 486408_._6_._peg_._2324